iCyp752 (Fxe/biomodels): Exchange and demand reactions
Organism: an organism or community that the file does not name
56 reactions.

Boundary reactions, extracellular, both ways: CO2; H+; H2O; H2CO3; Mg; NH3; Photosystem 1 photon; Photosystem 2 photon; Phosphate; Sulfate; Na+; Nitrate; Ca2+; Co2+; Cu2+; Fe2+; fe3; K+; Mn2+; Molybdate; Ni2+; Zn2+.

Boundary reactions, extracellular, leaves the system: CO; O2; D-Glucose; Formate; N-Acetyl-D-mannosamine; D-Alanine; S-Adenosyl-L-methionine; Arsenite; L-Asparagine; L-Aspartate; Ethanol; Galactose; D-Glutamate; Glycine; Glycerol; Glycolate; H2; H2S; L-Isoleucine; L-Alanine; L-Glutamate; L-Glutamine; L-Leucine; L-Proline; D-Lactate; L-Lactate; D-Methionine; L-Methionine; N2; Nitrite; L-Valine; tungstate; Thyminose.

Boundary reactions, cytosol, leaves the system: Glycogen.